Cardiolipin Biosynthesis CL(i-13:0/14:0/15:0/24:0) (PW316098)

Organism: Mus musculus
Category: Metabolic
Propagated by homology from PW233044

Description:
Cardiolipin (CL) is an important component of the inner mitochondrial membrane where it constitutes about 20% of the total lipid composition. It is essential for the optimal function of numerous enzymes that are involved in mitochondrial energy metabolism (Wikipedia). Cardiolipin biosynthesis occurs mainly in the mitochondria, but there also exists an alternative synthesis route for CDP-diacylglycerol that takes place in the endoplasmic reticulum. This second route may supplement this pathway. All membrane-localized enzymes are coloured dark green in the image. First, dihydroxyacetone phosphate (or glycerone phosphate) from glycolysis is used by the cytosolic enzyme glycerol-3-phosphate dehydrogenase [NAD(+)] to synthesize sn-glycerol 3-phosphate. Second, the mitochondrial outer membrane enzyme glycerol-3-phosphate acyltransferase esterifies an acyl-group to the sn-1 position of sn-glycerol 3-phosphate to form 1-acyl-sn-glycerol 3-phosphate (lysophosphatidic acid or LPA). Third, the enzyme 1-acyl-sn-glycerol-3-phosphate acyltransferase converts LPA into phosphatidic acid (PA or 1,2-diacyl-sn-glycerol 3-phosphate) by esterifying an acyl-group to the sn-2 position of the glycerol backbone. PA is then transferred to the inner mitochondrial membrane to continue cardiolipin synthesis. Fourth, magnesium-dependent phosphatidate cytidylyltransferase catalyzes the conversion of PA into CDP-diacylglycerol. Fifth, CDP-diacylglycerol--glycerol-3-phosphate 3-phosphatidyltransferase synthesizes phosphatidylglycerophosphate (PGP). Sixth, phosphatidylglycerophosphatase and protein-tyrosine phosphatase dephosphorylates PGP to form phosphatidylglycerol (PG). Last, cardiolipin synthase catalyzes the synthesis of cardiolipin by transferring a phosphatidyl group from a second CDP-diacylglycerol to PG. It requires a divalent metal cation cofactor.

Proteins:
Glycerol-3-phosphate dehydrogenase [NAD(+)], cytoplasmic (Gpd1, P13707); Glycerol-3-phosphate dehydrogenase [NAD(+)], cytoplasmic (Gpd1, Q5DTS5); 1-Acyl-sn-glycerol-3-phosphate acyltransferase epsilon (Agpat5, Q9D1E8); 1-acyl-sn-glycerol-3-phosphate acyltransferase epsilon (Agpat5, Q8CGN6); Phosphatidate cytidylyltransferase 2 (Cds2, Q99L43); Phosphatidate cytidylyltransferase 2 (Cds2, Q6NSU1); CDP-diacylglycerol--glycerol-3-phosphate 3-phosphatidyltransferase, mitochondrial (Pgs1, Q8BHF7); CDP-diacylglycerol--glycerol-3-phosphate 3-phosphatidyltransferase, mitochondrial (Pgs1, Q8R4R7); Phosphatidylglycerophosphatase and protein-tyrosine phosphatase 1 (Ptpmt1, Q66GT5); Phosphatidylglycerophosphatase and protein-tyrosine phosphatase 1 (Ptpmt1, Q9D622); Glycerol-3-phosphate acyltransferase; Cardiolipin synthase

Genes in the diagram:
Gpam, Crls1

Metabolites:
CDP-DG(15:0/24:0); Coenzyme A; Cytidine monophosphate; Cytidine triphosphate; Dihydroxyacetone phosphate; Glycerol 3-phosphate; Hydrogen Ion; Isotridecanoyl-CoA; LysoPA(i-13:0/0:0); NAD; NADH; PG(16:0/16:0); Phosphate; Pyrophosphate; Tetradecanoyl-CoA ; Water

Reactions among these elements:
1. Dihydroxyacetone phosphate + NADH => Glycerol 3-phosphate + NAD; catalyst: Glycerol-3-phosphate dehydrogenase [NAD(+)], cytoplasmic (Gpd1)
2. Isotridecanoyl-CoA + Glycerol 3-phosphate => Coenzyme A + LysoPA(i-13:0/0:0); catalyst: Glycerol-3-phosphate acyltransferase